0_base (AuReMe/MeneVal): L-arginine degradation V (arginine deiminase pathway)
Organism: an organism or community that the file does not name
4 reactions and 11 genes.
The model file names no subsystems; reactions are grouped by the subsystem or pathway that their identifiers have in BiGG, VMH, KEGG or MetaCyc, so a group may be only a fragment of its pathway.

reaction | equation | compartment | EC | gene rule | PMID
ARGININE-DEIMINASE-RXN: Putative arginine deiminase | L-arginine + H2O ⇌ L-citrulline + ammonium | cytosol | - | c5350 | -
ORNCARBAMTRANSFER-RXN: Ornithine carbamoyltransferase | L-ornithine + carbamoyl phosphate ⇌ H+ + L-citrulline + phosphate | cytosol | - | (c5348 and c5353) or (c3448) or (c5353) or (c5348) | -
RXN-14196: Carbamate kinase | carbamate + ATP ⇌ ADP + carbamoyl phosphate | cytosol | - | (c3452) or (c0444) or (c0041) or (c0635) or (c0040) or (c5349) or (c4764) | -
RXN0-5222: cyanase | carbamate + 2 H+ → CO2 + ammonium | cytosol | - | - | -

Genes: c5350, c5348, c5353, c3448, c3452, c0444, c0041, c0635, c0040, c5349, c4764